Pentose phosphate pathway in an organism or community that the file does not name
Subsystem of R_gnavus (behzadk/ParaGEM), a genome-scale metabolic model of an organism or community that the file does not name. It holds 10 reactions and 13 genes.
The model file names no subsystems; reactions are grouped by the subsystem or pathway that their identifiers have in BiGG, VMH, KEGG or MetaCyc, so a group may be only a fragment of its pathway.

1. 6-phosphogluconate dehydratase (EDD), EC 4.2.1.12
   6-Phospho-D-gluconate => 2-Dehydro-3-deoxy-D-gluconate 6-phosphate + H2O  (cytosol)
   Genes: EDN76954_1

2. 2-dehydro-3-deoxy-phosphogluconate aldolase (EDA), EC 4.1.2.55
   2-Dehydro-3-deoxy-D-gluconate 6-phosphate => Glyceraldehyde 3-phosphate + Pyruvate  (cytosol)
   Genes: EDN78639_1

3. Transaldolase (TALA), EC 2.2.1.2
   Glyceraldehyde 3-phosphate + Sedoheptulose 7-phosphate <=> D-Erythrose 4-phosphate + D-Fructose 6-phosphate  (cytosol)
   Genes: EDN76629_1 or EDN76906_1

4. Sedoheptulose 1,7-bisphosphate D-glyceraldehyde-3-phosphate-lyase (FBA3), EC 4.1.2.13
   Sedoheptulose 1,7-bisphosphate <=> Dihydroxyacetone phosphate + D-Erythrose 4-phosphate  (cytosol)

5. Transketolase (TKT2), EC 2.2.1.1
   D-Erythrose 4-phosphate + D-Xylulose 5-phosphate <=> D-Fructose 6-phosphate + Glyceraldehyde 3-phosphate  (cytosol)
   Genes: (EDN76630_1 and EDN76631_1) or (EDN77386_1 and EDN77387_1)

6. Transketolase (TKT1), EC 2.2.1.1
   Alpha-D-Ribose 5-phosphate + D-Xylulose 5-phosphate <=> Glyceraldehyde 3-phosphate + Sedoheptulose 7-phosphate  (cytosol)
   Genes: (EDN76630_1 and EDN76631_1) or (EDN77386_1 and EDN77387_1)

7. Phosphofructokinase (s7p) (PFK_3), EC 2.7.1.11
   ATP + Sedoheptulose 7-phosphate => ADP + H+ + Sedoheptulose 1,7-bisphosphate  (cytosol)
   Genes: EDN78042_1

8. Glucose 6 phosphate isomerase (G6PI), EC 5.3.1.9
   D-Glucose 6-phosphate <=> Beta D glucose 6 phosphate  (cytosol)
   Genes: EDN76484_1

9. Ribose-5-phosphate isomerase (RPI), EC 5.3.1.6
   Alpha-D-Ribose 5-phosphate <=> D-Ribulose 5-phosphate  (cytosol)
   Genes: EDN78301_1

10. Ribulose 5-phosphate 3-epimerase (RPE), EC 5.1.3.1
   D-Ribulose 5-phosphate <=> D-Xylulose 5-phosphate  (cytosol)
   Genes: EDN76384_1 or EDN78729_1

Genes: EDN78639_1, EDN76954_1, EDN76484_1, EDN78042_1, EDN76384_1, EDN78729_1, EDN78301_1, EDN76629_1, EDN76906_1, EDN76630_1, EDN76631_1, EDN77386_1, EDN77387_1